One subsystem of 451.12 (emmamglass/PATHGENN), a genome-scale metabolic model of Legionella micdadei: 3 reactions and 5 genes.
The model file names no subsystems; reactions are grouped by the subsystem or pathway that their identifiers have in BiGG, VMH, KEGG or MetaCyc, so a group may be only a fragment of its pathway.
Identifiers like ssp:SSP1577 are KEGG genes, often of other species, which seem to stand in for this genome's matching genes.

reaction | equation | compartment | EC | gene rule | PMID
rxn03704 | 3-Vinylcatechol + O2 -> 2-Hydroxy-6-oxoocta-2,4,7-trienoate + H+ | cytosol | 1.13.11.2 | ssp:SSP1577 | -
NIT2 (NITRILASE 2) | PACT + NH3 -> Benzyl cyanide + 2 H2O + H+ | cytosol | 3.5.5.1 | dar:Daro_3329 | -
Acrylamidase | Acrylamide + H2O -> Acrylate + NH3 | cytosol | 3.5.1.4 | vei:Veis_0353 or lagg:B0E33_10030 or tmc:LMI_0163 | -

Genes: ssp:SSP1577, dar:Daro_3329, vei:Veis_0353, lagg:B0E33_10030, tmc:LMI_0163

Subsystem: Styrene degradation